L-methionine biosynthesis I in an organism or community that the file does not name
Subsystem of output_orthofinder_from_CFT073 (PaulineGHG/aucomana), a genome-scale metabolic model of an organism or community that the file does not name. It holds 5 reactions and 6 genes.

- L-homoserine + succinyl-CoA → O-succinyl-L-homoserine + CoA in the cytosol. Homoserine O-succinyltransferase, encoded by EC042_4375.
- O-succinyl-L-homoserine + L-cysteine ⇌ L-cystathionine + H+ + succinate in the cytosol. Cystathionine gamma-synthase, encoded by EC042_4313.
- L-cystathionine + H2O → L-homocysteine + pyruvate + ammonium in the cytosol. Cystathionine beta-lyase, encoded by EC042_3297.
- 5-methyltetrahydropteroyl tri-L-glutamate + L-homocysteine → tetrahydropteroyl tri-L-glutamate + L-methionine in the cytosol. 5-methyltetrahydropteroyltriglutamate-- homocysteine methyltransferase, encoded by EC042_4209.
- L-homocysteine + a 5-methyltetrahydrofolate → L-methionine + a tetrahydrofolate in the cytosol. 5-methyltetrahydrofolate--homocysteine methyltransferase, encoded by EC042_4381 and EC042_0756.

Genes: EC042_3297, EC042_4209, EC042_4381, EC042_0756, EC042_4375, EC042_4313